bin3.mdl (vicru93/Community-scale-metabolic-modelling-in-AD): Riboflavin metabolism
Organism: an organism or community that the file does not name
8 reactions and 5 genes.
The model file names no subsystems; reactions are grouped by the subsystem or pathway that their identifiers have in BiGG, VMH, KEGG or MetaCyc, so a group may be only a fragment of its pathway.

1. D-ribulose 5-phosphate formate-lyase (L-3,4-dihydroxybutan-2-one 4-phosphate-forming), EC 4.1.99.12
   D-Ribulose5-phosphate -> Formate + H+ + 3-4-dihydroxy-2-butanone4-phosphate  (cytosol)
   Genes: bin3_IDBA_re-assembly_contigs.fa_assembly.RAST.CDS.470

2. GTP 7,8-8,9-dihydrolase (diphosphate-forming), EC 3.5.4.25
   3 H2O + GTP -> PPi + Formate + 3 H+ + 2,5-Diamino-6-(5'-phosphoribosylamino)-4-pyrimidineone  (cytosol)
   Genes: bin3_IDBA_re-assembly_contigs.fa_assembly.RAST.CDS.470

3. 2,5-Diamino-6-hydroxy-4-(5-phosphoribosylamino)-pyrimidine 2-aminohydrolase, EC 3.5.4.26
   H2O + H+ + 2,5-Diamino-6-(5'-phosphoribosylamino)-4-pyrimidineone -> NH3 + 5-Amino-6--5-phosphoribosylaminouracil  (cytosol)
   Genes: bin3_IDBA_re-assembly_contigs.fa_assembly.RAST.CDS.271

4. 5-amino-6-(5-phosphoribitylamino)uracil:NADP+ 1'-oxidoreductase, EC 1.1.1.193
   NADP + 5-Amino-6--5-phosphoribitylaminouracil <-> NADPH + H+ + 5-Amino-6--5-phosphoribosylaminouracil  (cytosol)
   Genes: bin3_IDBA_re-assembly_contigs.fa_assembly.RAST.CDS.271

5. 6,7-Dimethyl-8-(1-D-ribityl)lumazine:6,7-dimethyl-8-(1-D-ribityl)lumazine 2,3-butanediyltransferase, EC 2.5.1.9
   H+ + 2 6-7-Dimethyl-8--1-D-ribityllumazine -> Riboflavin + 4--1-D-Ribitylamino-5-aminouracil  (cytosol)
   Genes: bin3_IDBA_re-assembly_contigs.fa_assembly.RAST.CDS.455_mRNA and bin3_IDBA_re-assembly_contigs.fa_assembly.RAST.CDS.455

6. ATP:riboflavin 5'-phosphotransferase, EC 2.7.1.26
   ATP + Riboflavin <-> ADP + FMN + H+  (cytosol)
   Genes: bin3_IDBA_re-assembly_contigs.fa_assembly.RAST.CDS.911

7. ATP:FMN adenylyltransferase, EC 2.7.7.2
   ATP + FMN -> PPi + FAD  (cytosol)
   Genes: bin3_IDBA_re-assembly_contigs.fa_assembly.RAST.CDS.911

8. 2,5-diamino-6-ribitylamino-4(3H)-pyrimidinone 5'-phosphate deaminase, EC 3.5.4.-
   H2O + H+ + 2,5-diamino-6-ribitylamino-4(3H)-pyrimidinone 5'-phosphate -> NH3 + 5-Amino-6--5-phosphoribitylaminouracil  (cytosol)
   Genes: bin3_IDBA_re-assembly_contigs.fa_assembly.RAST.CDS.271

Genes: bin3_IDBA_re-assembly_contigs.fa_assembly.RAST.CDS.470, bin3_IDBA_re-assembly_contigs.fa_assembly.RAST.CDS.911, bin3_IDBA_re-assembly_contigs.fa_assembly.RAST.CDS.455_mRNA, bin3_IDBA_re-assembly_contigs.fa_assembly.RAST.CDS.455, bin3_IDBA_re-assembly_contigs.fa_assembly.RAST.CDS.271